AGORA 1.03 Gemella sanguinis M325: Fatty acid oxidation
Organism: Gemella sanguinis M325
7 reactions and 1 gene.

1. acetyl-CoA C-acyltransferase (butanoyl-CoA) (r), EC 2.3.1.16, 2.3.1.9
   Acetyl-CoA + Butanoyl-CoA ⇌ 3-Oxohexanoyl-CoA + CoA  (cytosol)
   Genes: ((g.2335.peg.119)) or ((g.2335.peg.119))

2. acetyl-CoA C-acyltransferase (hexanoyl-CoA) (r), EC 2.3.1.9
   Acetyl-CoA + Hexanoyl-CoA (n-C6:0CoA) ⇌ 3-Oxooctanoyl-CoA + CoA  (cytosol)
   Genes: g.2335.peg.119

3. acetyl-CoA C-acyltransferase (octanoyl-CoA) (r), EC 2.3.1.16, 2.3.1.9
   Acetyl-CoA + Octanoyl-CoA (n-C8:0CoA) ⇌ 3-Oxodecanoyl-CoA + CoA  (cytosol)
   Genes: g.2335.peg.119

4. acetyl-CoA C-acyltransferase (decanoyl-CoA) (r), EC 2.3.1.9
   Acetyl-CoA + Decanoyl-CoA (n-C10:0CoA) ⇌ 3-Oxododecanoyl-CoA + CoA  (cytosol)
   Genes: g.2335.peg.119

5. acetyl-CoA C-acyltransferase (dodecanoyl-CoA) (r), EC 2.3.1.16, 2.3.1.9
   Acetyl-CoA + Dodecanoyl-CoA (n-C12:0CoA) ⇌ 3-Oxotetradecanoyl-CoA + CoA  (cytosol)
   Genes: g.2335.peg.119

6. acetyl-CoA C-acyltransferase (tetradecanoyl-CoA) (r), EC 2.3.1.155, 2.3.1.16, 2.3.1.9
   Acetyl-CoA + Tetradecanoyl-CoA (n-C14:0CoA) ⇌ 3-oxopalmitoyl-CoA(4-) + CoA  (cytosol)
   Genes: g.2335.peg.119

7. fatty-acyl-ACP hydrolase, reversed
   acyl carrier protein + H+ + octadecanoate (n-C18:0) → H2O + Octadecanoyl-ACP (n-C18:0ACP)  (cytosol)
   Genes: unknown gene